A KEGG organism pathway
Organism: Serratia sp. NGAS9 (Prokaryotes > Bacteria > Enterobacteria > Serratia)
The steps and any description are KEGG's general ones. This genome's genes are matched to them by orthology.
Only part of this genome's gene assignments is listed here.

Reactions
* 3-Oxo-OPC8-CoA => OPC6-CoA. OPC6-CoA + Acetyl-CoA <=> CoA + 3-Oxo-OPC8-CoA (R07891, EC 2.3.1.16). Catalysed by acetyl-CoA acyltransferase: fadA (GUC32_01165), fadI (GUC32_17360).
* 3-Oxo-OPC6-CoA => OPC4-CoA. OPC4-CoA + Acetyl-CoA <=> CoA + 3-Oxo-OPC6-CoA (R07895, EC 2.3.1.16). Catalysed by acetyl-CoA acyltransferase: fadA, fadI.
* 3-Oxo-OPC4-CoA => (+)-7-Isojasmonic acid CoA. (+)-7-Isojasmonic acid CoA + Acetyl-CoA <=> CoA + 3-Oxo-OPC4-CoA (R07899, EC 2.3.1.16). Catalysed by acetyl-CoA acyltransferase: fadA, fadI.
* Phosphatidylcholine => (9Z,12Z,15Z)-Octadecatrienoic acid. Phosphatidylcholine + H2O <=> 1-Acyl-sn-glycero-3-phosphocholine + (9Z,12Z,15Z)-Octadecatrienoic acid (R07859, EC 3.1.1.4). Catalysed by phospholipase A1/A2: pldA (GUC32_00855).
* Phosphatidylcholine => (9Z,12Z,15Z)-Octadecatrienoic acid. Phosphatidylcholine + H2O <=> 2-Acyl-sn-glycero-3-phosphocholine + (9Z,12Z,15Z)-Octadecatrienoic acid (R07860, EC 3.1.1.32). Catalysed by phospholipase A1/A2: pldA.

The pathway described above: alpha-Linolenic acid metabolism - Serratia sp. NGAS9
KEGG pathway sern00592
Class: Metabolism > Lipid metabolism
